De Novo Triacylglycerol Biosynthesis TG(i-24:0/22:0/a-25:0) (SMP0149666)

Organism: Mus musculus
Category: Metabolite Pathway / Metabolic

Reactions among these elements
1. Dihydroxyacetone phosphate + NADH => Glycerol 3-phosphate + NAD; enzyme: Glycerol-3-phosphate dehydrogenase [NAD(+)], cytoplasmic (Gpd1)
2. Isotetracosanoyl-CoA + Glycerol 3-phosphate => Coenzyme A + LysoPA(i-24:0/0:0); enzyme: Glycerol-3-phosphate acyltransferase (Gpam)
3. LysoPA(i-24:0/0:0) + Docosanoyl-CoA => Coenzyme A + PA(i-24:0/22:0); enzyme: 1-Acyl-sn-glycerol-3-phosphate acyltransferase
4. PA(i-24:0/22:0) + Water => DG(i-24:0/22:0/0:0) + Phosphate; enzyme: Phosphatidate phosphatase
5. DG(i-24:0/22:0/0:0) + Anteisopentacosanoyl-CoA => TG(i-24:0/22:0/a-25:0) + Coenzyme A; enzyme: Diacylglycerol O-acyltransferase

Proteins
Glycerol-3-phosphate dehydrogenase [NAD(+)], cytoplasmic (Gpd1, P13707)

Metabolites
Anteisopentacosanoyl-CoA; Coenzyme A; DG(i-24:0/22:0/0:0); Dihydroxyacetone phosphate; Docosanoyl-CoA; Glycerol 3-phosphate; Hydrogen Ion; Isotetracosanoyl-CoA; LysoPA(i-24:0/0:0); NAD; NADH; PA(i-24:0/22:0); Phosphate; TG(i-24:0/22:0/a-25:0); Water

Description
A triglyceride (TG, triacylglycerol, TAG, or triacylglyceride) is an ester derived from glycerol and three fatty acids. Triglycerides are the main constituents of body fat in humans and other animals, as well as vegetable fat. They are also present in the blood to enable the bidirectional transference of adipose fat and blood glucose from the liver, and are a major component of human skin oils. (Wikipedia) De novo biosynthesis of triglycerides is also known as the phosphatidic acid pathway, and it is mainly associated with the liver and adipose tissue. All membrane-localized enzymes are coloured dark green in the image. First, dihydroxyacetone phosphate (or glycerone phosphate) from glycolysis is used by the cytosolic enzyme glycerol-3-phosphate dehydrogenase [NAD(+)] to synthesize sn-glycerol 3-phosphate. Second, the mitochondrial outer membrane enzyme glycerol-3-phosphate acyltransferase esterifies an acyl-group to the sn-1 position of sn-glycerol 3-phosphate to form 1-acyl-sn-glycerol 3-phosphate (lysophosphatidic acid or LPA). The next three steps are localized to the endoplasmic reticulum membrane. The enzyme 1-acyl-sn-glycerol-3-phosphate acyltransferase converts LPA into phosphatidic acid (1,2-diacyl-sn-glycerol 3-phosphate) by esterifying an acyl-group to the sn-2 position of the glycerol backbone. Next, magnesium-dependent phosphatidate phosphatase catalyzes the conversion of phosphatidic acid into diacylglycerol. Last, the enzyme diacylglycerol O-acyltransferase synthesizes triacylglycerol from diacylglycerol and a fatty acyl-CoA.

References
PMID 3027100, PMID 3755721, PMID 3015943, PMID 1721057, PMID 16682971, PMID 16141072, PMID 9299423, PMID 14656967, PMID 15367102, PMID 11792863, PMID 11138012, PMID 9789033